28037.232 (emmamglass/PATHGENN): Valine, leucine and isoleucine degradation
Organism: Streptococcus mitis
10 reactions and 3 genes.
The model file names no subsystems; reactions are grouped by the subsystem or pathway that their identifiers have in BiGG, VMH, KEGG or MetaCyc, so a group may be only a fragment of its pathway.
Gene identifiers with a prefix, such as std:SPPN_04345, appear to be sequence matches in KEGG and can belong to other species.

1. Valine Transaminase, EC 2.6.1.42, 2.6.1.6
   L-Valine + 2-Oxoglutarate <=> 3-Methyl-2-oxobutanoate + L-Glutamate  (cytosol)
   Genes: std:SPPN_04345

2. Isoleucine Transaminase, EC 2.6.1.42
   L-Isoleucine + 2-Oxoglutarate <=> 3MOP + L-Glutamate  (cytosol)
   Genes: std:SPPN_04345

3. BRANCHED-CHAINAMINOTRANSFERLEU-RXN, EC 2.6.1.42, 2.6.1.6, 2.6.1.67
   L-Leucine + 2-Oxoglutarate <=> 4MOP + L-Glutamate  (cytosol)
   Genes: std:SPPN_04345

4. 3-methyl-2-oxobutanoate dehydrogenase, 4-Methyl-2-oxopentanoate transforming, EC 1.2.4.4
   TPP + H+ + 4MOP <=> 3-Methyl-1-hydroxybutyl-TPP + CO2  (cytosol)
   Genes: sta:STHERM_c19760

5. 3-methyl-2-oxobutanoate dehydrogenase, 3-Methyl-2-oxopentanoate transforming, EC 1.2.4.4
   TPP + H+ + 3MOP <=> 2-Methyl-1-hydroxybutyl-TPP + CO2  (cytosol)
   Genes: sta:STHERM_c19760

6. 3-methyl-2-oxobutanoate dehydrogenase, EC 1.2.4.4
   TPP + H+ + 3-Methyl-2-oxobutanoate <=> CO2 + 2-Methyl-1-hydroxypropyl-TPP  (cytosol)
   Genes: sta:STHERM_c19760

7. 3-methyl-2-oxobutanoate dehydrogenase, 2-Methyl-1-hydroxypropyl-ThPP transforming, EC 1.2.4.4
   2-Methyl-1-hydroxypropyl-TPP + Lipoamide <=> TPP + S-(2-Methylpropionyl)-dihydrolipoamide  (cytosol)
   Genes: sta:STHERM_c19760

8. (S)-3-Hydroxyisobutyryl-CoA hydro-lyase, EC 4.2.1.17
   Methacrylyl-CoA + H2O <=> (S)-3-Hydroxyisobutyryl-CoA  (cytosol)
   Genes: dex:HWD60_13890

9. Enoyl-Coa Hydratase, 3-Hydroxyisovaleryl-Coa Forming, EC 4.2.1.17
   Dimethylacryloyl-CoA + H2O <=> 3-Hydroxyisovaleryl-CoA  (cytosol)
   Genes: dex:HWD60_13890

10. Unsaturated Acyl-Coa Hydratase, EC 4.2.1.17
   2-methyl-3-hydroxy-butyryl-CoA <=> Tiglyl-CoA + H2O  (cytosol)
   Genes: dex:HWD60_13890

Genes: std:SPPN_04345, sta:STHERM_c19760, dex:HWD60_13890